One subsystem of AGORA2 Christensenellaceae nov ERR1022455, a genome-scale metabolic model of Christensenellaceae nov ERR1022455, version 2.01: 11 reactions and 7 genes.

- dCMP + H2O + H+ ⇌ dUMP + Ammonium in the cytosol. DCMP Deaminase (EC 3.5.4.12), encoded by ERR1022455.contigs.RAST.CDS.1738.
- dUMP + H2O → Deoxyuridine + phosphate in the cytosol. 5-Nucleotidase (dUMP) (EC 3.1.3.5, 3.1.3.89), encoded by ERR1022455.contigs.RAST.CDS.2436.
- dUTP + H2O → dUMP + H+ + Diphosphate in the cytosol. DUTP Diphosphatase (EC 3.6.1.-, 3.6.1.23, 3.6.1.9), encoded by ERR1022455.contigs.RAST.CDS.1898.
- H2O + UMP → phosphate + Uridine in the cytosol. 5-Nucleotidase (UMP) (EC 3.1.3.5), encoded by ERR1022455.contigs.RAST.CDS.2436.
- phosphate + Uridine ⇌ alpha-D-Ribose 1-phosphate + uracil in the cytosol. Pyrimidine-Nucleoside Phosphorylase (Uracil) (EC 2.4.2.2, 2.4.2.3), encoded by ERR1022455.contigs.RAST.CDS.1707 or ERR1022455.contigs.RAST.CDS.693.
- cytosine + alpha-D-Ribose 1-phosphate ⇌ Cytidine + phosphate in the cytosol. pyrimidine nucleoside phosphorylase cytosine (EC 2.4.2.2), encoded by ERR1022455.contigs.RAST.CDS.1707.
- Cytidine + H2O + H+ → Ammonium + Uridine in the cytosol. Cytidine Deaminase (EC 3.5.4.5), encoded by ERR1022455.contigs.RAST.CDS.429 or ERR1022455.contigs.RAST.CDS.478.
- dCMP + H2O → Deoxycytidine + phosphate in the cytosol. 5-Nucleotidase (dCMP) (EC 3.1.3.5, 3.1.3.89), encoded by ERR1022455.contigs.RAST.CDS.2436.
- Deoxycytidine + H2O + H+ → Deoxyuridine + Ammonium in the cytosol. Deoxycytidine Deaminase (EC 3.5.4.5), encoded by ERR1022455.contigs.RAST.CDS.429 or ERR1022455.contigs.RAST.CDS.478.
- CMP + H2O → Cytidine + phosphate in the cytosol. 5-Nucleotidase (CMP) (EC 3.1.3.5, 3.1.3.91), encoded by ERR1022455.contigs.RAST.CDS.2436.
- dTMP + H2O → phosphate + Thymidine in the cytosol. 5-Nucleotidase (dTMP) (EC 3.1.3.35, 3.1.3.5, 3.1.3.89), encoded by ERR1022455.contigs.RAST.CDS.2436.

Genes: ERR1022455.contigs.RAST.CDS.429, ERR1022455.contigs.RAST.CDS.478, ERR1022455.contigs.RAST.CDS.1738, ERR1022455.contigs.RAST.CDS.1898, ERR1022455.contigs.RAST.CDS.2436, ERR1022455.contigs.RAST.CDS.1707, ERR1022455.contigs.RAST.CDS.693

Subsystem: Pyrimidine catabolism